One subsystem of AGORA2 Pseudomonas putida F1, a genome-scale metabolic model of Pseudomonas putida F1, version 2.01: 48 reactions and 46 genes.
Reactions are grouped by the subsystem they have in other AGORA2 strains.

- 2-methylbutanoyl-CoA(4-) + dihydrolipoamide <=> S-(2-Methylbutanoyl)-dihydrolipoamide + CoA in the cytoplasm. (S)-2-methylbutanoyl-CoA:enzyme N6-(dihydrolipoyl)lysine S-(2-methylbutanoyl)transferase (EC 2.3.1.168), encoded by g.1033.peg.776.
- dihydrolipoamide + Isovaleryl-CoA <=> S-(2-Methylbutanoyl)-dihydrolipoamide + CoA in the cytoplasm. 3-methylbutanoyl-CoA:enzyme N6-(dihydrolipoyl)lysine (EC 2.3.1.168), encoded by g.1033.peg.776.
- 2-Methyl-1-hydroxybutyl-TPP + lipoamide <=> S-(2-Methylbutanoyl)-dihydrolipoamide + Thiamine diphosphate in the cytoplasm. LPAMMBT2 (EC 1.2.4.4), encoded by g.1033.peg.593 and g.1033.peg.660.
- 3-methyl-2-oxobutanoate + H+ + Thiamine diphosphate => 2-Methyl-1-hydroxypropyl-TPP + CO2 in the cytoplasm. Branched-chain alpha-keto acid dehydrogenase, E1 component, beta subunit (EC 1.2.4.4), encoded by g.1033.peg.660 and g.1033.peg.593.
- 2-Methyl-1-hydroxypropyl-TPP + lipoamide <=> S-(2-Methylpropanoyl)-dihydrolipoamide + Thiamine diphosphate in the cytoplasm. LPAMMPT (EC 1.2.4.4), encoded by g.1033.peg.660 and g.1033.peg.593.
- dihydrolipoamide + isobutyryl-CoA(4-) <=> S-(2-Methylpropanoyl)-dihydrolipoamide + CoA in the cytoplasm. 2-methylpropanoyl-coa[c]:enzyme N6-(dihydrolipoyl)lysine (EC 2.3.1.168), encoded by g.1033.peg.776.
- 3-methyl-2-oxopentanoate + H+ + Thiamine diphosphate => 2-Methyl-1-hydroxybutyl-TPP + CO2 in the cytoplasm. 3 methyl 2 oxopentanoate decarboxylase (EC 1.2.4.4), encoded by g.1033.peg.593 and g.1033.peg.660.
- 4-methyl-2-oxopentanoate + H+ + Thiamine diphosphate => 3-Methyl-1-hydroxybutyl-TPP + CO2 in the cytoplasm. 4-methyl-2-oxopentanoate decarboxylase (EC 1.2.4.4), encoded by g.1033.peg.660 and g.1033.peg.593.
- 3-Methyl-1-hydroxybutyl-TPP + lipoamide <=> S-(3-Methylbutanoyl)-dihydrolipoamide + Thiamine diphosphate in the cytoplasm. LPAMMBT (EC 1.2.4.4), encoded by g.1033.peg.593 and g.1033.peg.660.
- 2-Oxobutanoate + Hydroxy ethyl Thiamin diphosphate <=> (S)-2-Aceto-2-hydroxybutanoate + Thiamine diphosphate in the cytoplasm. (S)-2-Aceto-2-hydroxybutanoate pyruvate-lyase (carboxylating) (EC 2.2.1.6), encoded by 351746.6.4606_7.peg or 351746.6.4607_6.peg.
- (S)-2-Aceto-2-hydroxybutanoate <=> (R)-3-Hydroxy-3-methyl-2-oxopentanoate in the cytoplasm. (S)-2-Aceto-2-hydroxybutanoate isomerase (EC 1.1.1.86, 5.4.99.3), encoded by g.1033.peg.3751 or g.1033.peg.3751.
- (R)-2,3-Dihydroxy-3-methylpentanoate + NADP+ <=> (R)-3-Hydroxy-3-methyl-2-oxopentanoate + H+ + NADPH in the cytoplasm. (R)-2,3-Dihydroxy-3-methylpentanoate:NADP+ oxidoreductase (EC 1.1.1.86), encoded by g.1033.peg.3751 or g.1033.peg.3751.
- (S)-2-Aceto-2-hydroxybutanoate + H+ + NADPH <=> (R)-2,3-Dihydroxy-3-methylpentanoate + NADP+ in the cytoplasm. ketol-acid reductoisomerase (2-Acetolactate) (EC 1.1.1.86), encoded by 351746.6.4605.peg.
- (R)-2,3-Dihydroxy-3-methylpentanoate => 3-methyl-2-oxopentanoate + H2O in the cytoplasm. Dihydroxy-acid dehydratase (2,3-dihydroxy-3-methylpentanoate) (EC 4.2.1.9), encoded by 351746.6.5078.peg.
- 2-Oxoglutarate + L-isoleucine <=> 3-methyl-2-oxopentanoate + L-glutamate in the cytoplasm. Isoleucine Transaminase (EC 2.6.1.42), encoded by 351746.6.2304_18.peg.
- 2-Oxoglutarate + L-leucine <=> 4-methyl-2-oxopentanoate + L-glutamate in the cytoplasm. Leucine Transaminase (EC 2.6.1.42, 2.6.1.6, 2.6.1.67), encoded by 351746.6.2304_18.peg.
- 4-methyl-2-oxopentanoate + CoA + NAD+ <=> CO2 + Isovaleryl-CoA + NADH in the cytoplasm. 2-oxoisovalerate dehydrogenase (acylating; 4-methyl-2-oxopentaoate) (EC 1.2.1.25), no gene assigned.
- FAD + Isovaleryl-CoA <=> 3-methylbut-2-enoyl-CoA(4-) + FADH2 in the cytoplasm. 3-Methylbutanoyl-CoA:(acceptor) 2,3-oxidoreductase (EC 1.3.8.4), encoded by g.1033.peg.503.
- 3-methylbut-2-enoyl-CoA(4-) + ATP + Bicarbonate <=> trans-3-methylglutaconyl-CoA(5-) + ADP + H+ + phosphate in the cytoplasm. Methylcrotonyl-CoA carboxylase (EC 6.4.1.4), encoded by g.1033.peg.234 or (unknown gene and g.1033.peg.148).
- Hydroxymethylglutaryl-CoA <=> trans-3-methylglutaconyl-CoA(5-) + H2O in the cytoplasm. (S)-3-Hydroxy-3-methylglutaryl-CoA hydro-lyase (EC 4.2.1.18), encoded by g.1033.peg.774 or g.1033.peg.774.
- 2-Oxoglutarate + L-valine <=> 3-methyl-2-oxobutanoate + L-glutamate in the cytoplasm. Valine Transaminase (EC 2.6.1.42, 2.6.1.6), encoded by 351746.6.2304_18.peg.
- 3-Carboxy-3-hydroxy-4-methylpentanoate + CoA + H+ <=> 3-methyl-2-oxobutanoate + Acetyl-CoA + H2O in the cytoplasm. 3-methyl-2-oxobutanoate synthase (EC 2.3.3.13, 4.1.3.12), encoded by 351746.6.1070.peg.
- H2O + NAD+ + L-valine <=> 3-methyl-2-oxobutanoate + H+ + NADH + Ammonium in the cytoplasm. Valine dehydrogenase (NAD+) (EC 1.4.1.23), encoded by 351746.6.4537.peg.
- Pyruvate + L-valine <=> 3-methyl-2-oxobutanoate + L-alanine in the cytoplasm. Valine-pyruvate aminotransferase, reversible (EC 2.6.1.66), encoded by 351746.6.4620.peg.
- H+ + Pyruvate + Thiamine diphosphate => CO2 + Hydroxy ethyl Thiamin diphosphate in the cytoplasm. pyruvatethiamin diphosphate acetaldehydetransferase (EC 2.2.1.6), encoded by 351746.4.peg.4486 or 351746.4.peg.4487.
- (S)-2-Acetolactate + Thiamine diphosphate <=> Hydroxy ethyl Thiamin diphosphate + Pyruvate in the cytoplasm. 2-Acetolactate pyruvate-lyase (carboxylating) (EC 2.2.1.6), encoded by 351746.6.4606_7.peg or 351746.6.4607_6.peg.
- S-Acetyldihydrolipoamide + Thiamine diphosphate => Hydroxy ethyl Thiamin diphosphate + lipoamide in the cytoplasm. Lipoamide synthase (EC 1.2.4.1), encoded by g.1033.peg.2269.
- 2-methylbutanoyl-CoA(4-) + FAD <=> 2-methylcrotonoyl-CoA(4-) + FADH2 in the cytoplasm. (S)-2-methylbutanoyl-coa[c]:acceptor 2,3-oxidoreductase (EC 1.3.8.1, 1.3.8.7, 1.3.99.12), encoded by g.1033.peg.2888.
- (S)-3-Hydroxyisobutyryl-CoA + H2O => 3-hydroxy-2-methylpropanoate + CoA + H+ in the cytoplasm. 3-hydroxyisobutyryl-CoA hydrolase (EC 3.1.2.4), encoded by g.1033.peg.2273 or g.1033.peg.1239 or g.1033.peg.2273 or g.1033.peg.1239.
- 3-hydroxy-2-methylpropanoate + NAD+ => 2-methyl-3-oxopropanoate + H+ + NADH in the cytoplasm. 3 hydroxyisobutyrate dehydrogenase (EC 1.1.1.31), encoded by g.1033.peg.3561 or g.1033.peg.2959 or g.1033.peg.3582 or g.1033.peg.2952 or g.1033.peg.3561.
- 2-methyl-3-oxopropanoate + CoA + NAD+ => CO2 + NADH + Propanoyl-CoA in the cytoplasm. methylmalonate-semialdehyde dehydrogenase (EC 1.2.1.27), encoded by g.1033.peg.3246 or g.1033.peg.4036.
- 2 2-methylbutanoyl-CoA(4-) + O2 => 2 2-methylcrotonoyl-CoA(4-) + 2 H2O in the cytoplasm. (S)-2-methylbutanoyl-CoA:oxygen 2,3-oxidoreductase (EC 1.3.8.1), encoded by g.1033.peg.1401 or g.1033.peg.3706 or g.1033.peg.1085 or g.1033.peg.3426 or g.1033.peg.2361 or g.1033.peg.1787.
- 2 isobutyryl-CoA(4-) + O2 => 2 2-Methylprop-2-enoyl-CoA + 2 H2O in the cytoplasm. acyl-CoA dehydrogenase (Isobutiryl-CoA) (EC 1.3.8.1), encoded by g.1033.peg.2361 or g.1033.peg.1787.
- FAD + isobutyryl-CoA(4-) <=> 2-Methylprop-2-enoyl-CoA + FADH2 in the cytoplasm. 2-Methylpropanoyl-coa[c]:(acceptor) 2,3-oxidoreductase (EC 1.3.8.1, 1.3.8.7, 1.3.99.12), encoded by g.1033.peg.2888.
- (R)-2,3-Dihydroxy-3-methylbutanoate => 3-methyl-2-oxobutanoate + H2O in the cytoplasm. dihydroxy-acid dehydratase (2,3-dihydroxy-3-methylbutanoate) (EC 4.2.1.9), encoded by 351746.6.5078.peg.
- D-erythro-3-Methylmalate + NAD+ => 2-Oxobutanoate + CO2 + NADH in the cytoplasm. (2R,3S)-3-methylmalate:NAD+ oxidoreductase, encoded by 351746.6.3824.peg.
- 3-Carboxy-2-hydroxy-4-methylpentanoate + NAD+ <=> 3-Carboxy-4-methyl-2-oxopentanoate + H+ + NADH in the cytoplasm. 3-isopropylmalate dehydrogenase (EC 1.1.1.85), encoded by 351746.6.3824.peg.
- 3-Carboxy-4-methyl-2-oxopentanoate + H+ => 4-methyl-2-oxopentanoate + CO2 in the cytoplasm. 2-Oxo-4-methyl-3-carboxypentanoate decarboxylation (EC 1.1.1.85), no gene assigned.
- 3-Carboxy-2-hydroxy-4-methylpentanoate <=> 2-Isopropylmaleate + H2O in the cytoplasm. 3-isopropylmalate dehydratase (EC 4.2.1.33), encoded by 351746.6.3826_16.peg or 351746.6.3827_15.peg or 351746.6.5100_16.peg or 351746.6.5101_15.peg.
- 2-Isopropylmaleate + H2O <=> 3-Carboxy-3-hydroxy-4-methylpentanoate in the cytoplasm. 2-isopropylmalate hydratase (EC 4.2.1.33), encoded by 351746.6.3826_16.peg or 351746.6.3827_15.peg or 351746.6.5100_16.peg or 351746.6.5101_15.peg.
- (R)-2,3-Dihydroxy-3-methylbutanoate + NADP+ <=> (S)-2-Acetolactate + H+ + NADPH in the cytoplasm. ketol-acid reductoisomerase (2,3-dihydroxy-3-methylbutanoate) (EC 1.1.1.86), encoded by 351746.6.4605.peg.
- (S)-2-Acetolactate <=> 2-Oxo-3-hydroxyisovalerate in the cytoplasm. (S)-2-Acetolactate isomerase (EC 5.4.99.3, 1.1.1.86), encoded by 351746.6.4605.peg.
- (R)-2,3-Dihydroxy-3-methylbutanoate + NADP+ <=> 2-Oxo-3-hydroxyisovalerate + H+ + NADPH in the cytoplasm. ketol-acid reductoisomerase (2,3-dihydroxy-3-methylbutanoate) (EC 1.1.1.86), encoded by 351746.6.4605.peg.
- H2O + L-leucine + NAD+ => 4-methyl-2-oxopentanoate + H+ + NADH + Ammonium in the cytoplasm. L-leucine:NAD+ oxidoreductase(deaminating) irreversible, encoded by 351746.6.4537.peg.
- H2O + L-isoleucine + NAD+ => 3-methyl-2-oxopentanoate + H+ + NADH + Ammonium in the cytoplasm. ile-L[c]:nad[c]+ oxidoreductase(deaminating) irreversible, encoded by 351746.6.4537.peg.
- 2-methylacetoacetyl-CoA(4-) + CoA => Acetyl-CoA + Propanoyl-CoA in the cytoplasm. 2-Methylacetyl-CoA thiolase (EC 2.3.1.16), encoded by g.1033.peg.1083 or g.1033.peg.4896 or g.1033.peg.2825 or g.1033.peg.2799 or g.1033.peg.3901 or g.1033.peg.1338.
- CoA + 3-oxopropanoate + NAD+ => Acetyl-CoA + CO2 + NADH in the cytoplasm. methylmalonate-semialdehyde dehydrogenase (malonic semialdehyde) (EC 1.2.1.27), encoded by g.1033.peg.3246 or g.1033.peg.4036 or g.1033.peg.1184.
- Acetoacetate + Succinyl-CoA => Acetoacetyl-CoA + Succinate in the cytoplasm. 3-oxoacid CoA-transferase (Succinyl-CoA: acetoacetate) (EC 2.8.3.5), no gene assigned.

Genes: g.1033.peg.3751, g.1033.peg.776, g.1033.peg.2888, g.1033.peg.2273, g.1033.peg.1239, g.1033.peg.660, g.1033.peg.593, 351746.6.1070.peg, 351746.6.4606_7.peg, 351746.6.4607_6.peg, 351746.4.peg.4486, 351746.4.peg.4487, g.1033.peg.1401, g.1033.peg.3706, g.1033.peg.1085, g.1033.peg.3426, g.1033.peg.2361, g.1033.peg.1787, g.1033.peg.503, 351746.6.4605.peg, 351746.6.5078.peg, g.1033.peg.3561, g.1033.peg.2959, g.1033.peg.3582, g.1033.peg.2952, 351746.6.2304_18.peg, 351746.6.3824.peg, 351746.6.3826_16.peg, 351746.6.3827_15.peg, 351746.6.5100_16.peg, 351746.6.5101_15.peg, 351746.6.4537.peg, g.1033.peg.2269, g.1033.peg.1083, g.1033.peg.4896, g.1033.peg.2825, g.1033.peg.2799, g.1033.peg.3901, g.1033.peg.1338, g.1033.peg.234, g.1033.peg.148, g.1033.peg.774, g.1033.peg.3246, g.1033.peg.4036, g.1033.peg.1184, 351746.6.4620.peg

Subsystem: Valine, leucine, and isoleucine metabolism